Pentose and glucuronate interconversions in Cutibacterium acnes HL002PA2
Subsystem of AGORA2 Cutibacterium acnes HL002PA2, a genome-scale metabolic model of Cutibacterium acnes HL002PA2, version 2.01. It holds 18 reactions and 26 genes.

1. D-Arabinonate hydro-lyase
   D-Arabinonate <=> 2-Dehydro-3-deoxy-D-xylonate + H2O  (cytosol)
   Genes: WP_002515783.1

2. L-arabinose isomerase, EC 5.3.1.4
   L-arabinose <=> L-Ribulose  (cytosol)
   Genes: HMPREF9614_RS06250 or HMPREF9614_RS08360 or HMPREF9614_RS09255
   MetaNetX MNXR5440

3. GDP-L-galactose phosphorylase
   phosphate + GDP-L-galactose <=> D-galactopyranose 1-phosphate + GDP + H+  (cytosol)
   Genes: WP_002515701.1

4. L-Galactono-1,4-lactone:oxygen 3-oxidoreductase
   L-Galactono-1,4-lactone + O2 <=> L-ascorbate + Hydrogen peroxide + H+  (cytosol)
   Genes: WP_002518713.1 or WP_002547745.1

5. D-Galactono-1,4-lactone hydroxyacylhydrolase
   gamma-D-Galactonolactone + H2O <=> D-Galactonate + H+  (cytosol)
   Genes: WP_002534223.1

6. ATP:D-galacturonate 1-phosphotransferase
   ATP + D-Galacturonate <=> ADP + D-Galacturonate 1-phosphate  (cytosol)
   Genes: WP_002515978.1

7. glucuronate isomerase (D-glucuronate), EC 5.3.1.12
   D-glucuronate <=> D-Fructuronate  (cytosol)
   Genes: WP_002518533.1 or HMPREF9614_RS08515
   MetaNetX MNXR2849

8. Mannonate oxidoreductase, EC 1.1.1.57
   D-Mannonate + NAD+ <=> D-Fructuronate + H+ + NADH  (cytosol)
   Genes: HMPREF9614_RS08520
   MetaNetX MNXR3421

9. glucuronate isomerase (D-galacturonate), EC 5.3.1.12
   D-Galacturonate <=> D-Tagaturonate  (cytosol)
   Genes: HMPREF9614_RS08515 or WP_002518533.1
   MetaNetX MNXR84894

10. D-mannonate hydrolyase, EC 4.2.1.8
   D-Mannonate => 2-Dehydro-3-deoxy-D-gluconate + H2O  (cytosol)
   Genes: WP_002515832.1 or HMPREF9614_RS08525
   MetaNetX MNXR3617

11. 2-dehydro-3-deoxygluconokinase, EC 2.7.1.178, 2.7.1.45
   2-Dehydro-3-deoxy-D-gluconate + ATP => 2-Dehydro-3-deoxy-D-gluconate 6-phosphate + ADP + H+  (cytosol)
   Genes: HMPREF9614_RS06605

12. L-ribulose-5-phosphate 3-epimerase, EC 5.1.3.22, 5.-.-.-
   L-Ribulose 5-phosphate <=> L-Xylulose 5-phosphate  (cytosol)
   Genes: 765116.3.1749_38.peg
   MetaNetX MNXR5347

13. L-ribulose-phosphate 4-epimerase, EC 5.1.3.4
   L-Ribulose 5-phosphate <=> D-xylulose 5-phosphate(2-)  (cytosol)
   Genes: HMPREF9614_RS01505 or WP_002515754.1 or HMPREF9614_RS08535 or WP_002515488.1
   MetaNetX MNXR4588

14. UDP galactose:undecaprenyl-phosphate galactose phosphotransferase
   Undecaprenyl phosphate + UDP-D-galactose(2-) <=> alpha-D-Galactosyl-diphosphoundecaprenol + UMP  (cytosol)
   Genes: HMPREF9614_RS06710

15. UDP-glucose 4,6-hydro-lyase (UDP-4-dehydro-6-deoxy-D-glucose-forming)
   UDPglucose <=> H2O + UDP-4-dehydro-6-deoxy-D-glucose  (cytosol)
   Genes: HMPREF9614_RS08525 or WP_002515832.1

16. UDPglucoseNAD+ oxidoreductase, EC 1.1.1.22
   H2O + 2 NAD+ + UDPglucose <=> 3 H+ + 2 NADH + UDP-D-glucuronate  (cytosol)
   Genes: WP_002515177.1 or HMPREF9614_RS00205
   MetaNetX MNXR70030

17. UDPglucuronate 4-epimerase
   UDP-D-glucuronate <=> UDPgalacturonate  (cytosol)
   Genes: WP_002513611.1

18. xylose isomerase, EC 5.3.1.5
   aldehydo-D-xylose <=> D-xylulose  (cytosol)
   Genes: WP_002516362.1 or HMPREF9614_RS09005
   MetaNetX MNXR93714